Cell wall biosynthesis in Ruminococcus sp. 5_1_39BFAA
Subsystem of AGORA 1.03 Ruminococcus sp. 5_1_39BFAA, a genome-scale metabolic model of Ruminococcus sp. 5_1_39BFAA. It holds 25 reactions and 22 genes.

- N-Acetyl-D-muramoyl-L-alanine + H2O → N-Acetyl-D-muramoate + L-alanine in the cytosol. N-acetylmuramoyl-L-alanine amidase (EC 3.5.1.28), encoded by 457412.4.peg.2103 or 457412.4.peg.3320.
- L-alanine + ATP + UDP-N-acetylmuramate → ADP + H+ + phosphate + UDP-N-acetylmuramoyl-L-alanine in the cytosol. UDP-N-acetylmuramoyl-L-alanine synthetase (EC 6.3.2.8), encoded by 457412.4.peg.2599.
- ATP + D-Glutamate + UDP-N-acetylmuramoyl-L-alanine → ADP + H+ + phosphate + UDP-N-acetylmuramoyl-L-alanyl-D-glutamate in the cytosol. UDP-N-acetylmuramoyl-L-alanyl-D-glutamate synthetase (EC 6.3.2.9), encoded by 457412.4.peg.2340.
- meso-2,6-Diaminoheptanedioate + ATP + UDP-N-acetylmuramoyl-L-alanyl-D-glutamate → ADP + H+ + phosphate + UDP-N-acetylmuramoyl-L-alanyl-D-gamma-glutamyl-meso-2,6-diaminopimelate in the cytosol. UDP-N-acetylmuramoyl-L-alanyl-D-glutamyl-meso-2,6-diaminopimelate synthetase (EC 6.3.2.13), encoded by 457412.4.peg.2320.
- D-Alanyl-D-alanine + ATP + UDP-N-acetylmuramoyl-L-alanyl-D-gamma-glutamyl-meso-2,6-diaminopimelate → ADP + H+ + phosphate + UDP-N-acetylmuramoyl-L-alanyl-D-glutamyl-meso-2,6-diaminopimeloyl-D-alanyl-D-alanine in the cytosol. UDP-N-acetylmuramoyl-L-alanyl-D-glutamyl-meso-2,6-diaminopimeloyl-D-alanyl-D-alanine synthetase (EC 6.3.2.10), encoded by 457412.4.peg.1442.
- Undecaprenyl phosphate + UDP-N-acetylmuramoyl-L-alanyl-D-glutamyl-meso-2,6-diaminopimeloyl-D-alanyl-D-alanine → Undecaprenyl-diphospho-N-acetylmuramoyl-L-alanyl-D-glutamyl-meso-2,6-diaminopimeloyl-D-alanyl-D-alanine + UMP in the cytosol. phospho-N-acetylmuramoyl-pentapeptide-transferase (meso-2,6-diaminopimelate) (EC 2.7.8.13), encoded by 457412.4.peg.2339.
- UDP-N-acetyl-alpha-D-glucosamine(2-) + Undecaprenyl-diphospho-N-acetylmuramoyl-L-alanyl-D-glutamyl-meso-2,6-diaminopimeloyl-D-alanyl-D-alanine → H+ + Undecaprenyl-diphospho-N-acetylmuramoyl-(N-acetylglucosamine)-L-ala-D-glu-meso-2,6-diaminopimeloyl-D-ala-D-ala + UDP in the cytosol. UDP-N-acetylglucosamine-N-acetylmuramyl-(pentapeptide)pyrophosphoryl-undecaprenol N-acetylglucosamine transferase (EC 2.4.1.227), encoded by 457412.4.peg.2616.
- ATP + Ammonium + Undecaprenyl-diphospho-N-acetylmuramoyl-(N-acetylglucosamine)-L-ala-D-glu-meso-2,6-diaminopimeloyl-D-ala-D-ala → ADP + H+ + phosphate + Undecaprenyl-diphospho-N-acetylmuramoyl-(N-acetylglucosamine)-L-alanyl-D-glutaminyl-meso-2,6-diaminopimeloyl-D-alanyl-D-alanine in the cytosol. glutamine synthetase (uaagmda) (EC 6.3.1.2), encoded by 457412.4.peg.1283.
- Peptidoglycan polymer (n-1 subunits) + H+ + Undecaprenyl-diphospho-N-acetylmuramoyl-(N-acetylglucosamine)-L-ala-D-glu-meso-2,6-diaminopimeloyl-D-ala-D-ala → Peptidoglycan polymer (n subunits) + CO2 + Undecaprenyl diphosphate in the cytosol. Peptidoglycan subunit synthesis, encoded by 457412.4.peg.1918.
- H2O + Undecaprenyl diphosphate → H+ + phosphate + Undecaprenyl phosphate in the cytosol. undecaprenyl-diphosphatase, encoded by 457412.4.peg.2049 or 457412.4.peg.51.
- UDP-N-acetylmuramoyl-L-alanyl-gamma-D-glutamyl-L-lysyl-D-alanyl-D-alanine + Undecaprenyl phosphate → Undecaprenyl-diphospho-N-acetylmuramoyl-L-alanyl-gamma-D-glutamyl-L-lysyl-D-alanyl-D-alanine + UMP in the cytosol. phospho-N-acetylmuramoyl-pentapeptide-transferase (gamma-glutamate) (EC 2.7.8.13), encoded by 457412.4.peg.2339.
- Undecaprenyl-diphospho-N-acetylmuramoyl-L-alanyl-gamma-D-glutamyl-L-lysyl-D-alanyl-D-alanine + UDP-N-acetyl-alpha-D-glucosamine(2-) → H+ + Undecaprenyl-diphospho-N-acetylmuramoyl-(N-acetylglucosamine)-L-alanyl-gamma-D-glutamyl-L-lysyl-D-alanyl-D-alanine + UDP in the cytosol. UDP-N-acetylglucosamine-N-acetylmuramyl-(pentapeptide)pyrophosphoryl-undecaprenol N-acetylglucosamine transferase (EC 2.4.1.227), encoded by 457412.4.peg.2616.
- ATP + Ammonium + Undecaprenyl-diphospho-N-acetylmuramoyl-(N-acetylglucosamine)-L-alanyl-gamma-D-glutamyl-L-lysyl-D-alanyl-D-alanine → ADP + H+ + phosphate + Undecaprenyl-diphospho-N-acetylmuramoyl-(N-acetylglucosamine)-L-alanyl-D-isoglutaminyl-L-lysyl-D-alanyl-D-alanine in the cytosol. glutamine synthetase (uaaGgla) (EC 6.3.1.2, 6.3.5.-), encoded by 457412.4.peg.1283.
- Peptidoglycan polymer (n-1 subunits) + Prenol-45n teichoic acid-alanine substituted ⇌ glycerol teichoic acid (n=45), linked, D-ala substituted + Undecaprenyl phosphate in the cytosol. Teichoic acid D-alanine substituted export, encoded by 457412.4.peg.2067 and 457412.4.peg.2068 and 457412.4.peg.283.
- Peptidoglycan polymer (n-1 subunits) + Prenol-45n teichoic acid-glucose substituted ⇌ glycerol teichoic acid (n=45), linked, glucose substituted + Undecaprenyl phosphate in the cytosol. Teichoic acid glucose substituted export, encoded by 457412.4.peg.2067 and 457412.4.peg.2068 and 457412.4.peg.283.
- Peptidoglycan polymer (n-1 subunits) + Prenol-45n teichoic acid ⇌ glycerol teichoic acid (n=45), linked, unsubstituted + Undecaprenyl phosphate in the cytosol. Teichoic acid unsubstituted export, encoded by 457412.4.peg.2067 and 457412.4.peg.2068 and 457412.4.peg.283.
- Acetyl-CoA + D-Glucosamine 1-phosphate → N-Acetyl-D-glucosamine 1-phosphate + CoA + H+ in the cytosol. glucosamine-1-phosphate N-acetyltransferase (EC 2.3.1.157, 2.3.1.4), encoded by 457412.4.peg.2975.
- ATP + Ammonium + Undecaprenyl-diphospho-N-acetylmuramoyl-(N-acetylglucosamine)-L-alanyl-D-glutamyl-L-lysyl-D-alanyl-D-alanine → ADP + H+ + phosphate + Undecaprenyl-diphospho-N-acetylmuramoyl-(N-acetylglucosamine)-L-alanyl-D-glutaminyl-L-lysyl-D-alanyl-D-alanine in the cytosol. glutamine synthetase (uaaAgld) (EC 6.3.1.2), encoded by 457412.4.peg.1283.
- Glycerol 3-phosphate + fa6coa,Iso-C16:0 CoA Isohexadecanoyl-CoA ⇌ 1-hexadecanoyl-sn-glycerol 3-phosphate + CoA in the cytosol. Hexadecanoyl(palmitoyl)-glycerol-3-phosphate O-acyltransferase, encoded by 457412.4.peg.1143 and 457412.4.peg.504.
- D-Glucosamine 1-phosphate ⇌ D-Glucosamine 6-phosphate in the cytosol. phosphoglucosamine mutase (EC 5.4.2.10), encoded by 457412.4.peg.2293.
- Glycerol 3-phosphate + Stearoyl-CoA (n-C18:0CoA) → 1-octadecanoyl-sn-glycerol 3-phosphate + CoA in the cytosol. Stearoyl-glycerol-3-phosphate O-acyltransferase, encoded by 457412.4.peg.1143 and 457412.4.peg.504.
- Glycerol 3-phosphate + Tetradecanoyl-CoA (n-C14:0CoA) ⇌ 1-tetradecanoyl-sn-glycerol 3-phosphate + CoA in the cytosol. Tetradecanoyl-CoA(myristoyl)-glycerol-3-phosphate O-acyltransferase, encoded by 457412.4.peg.1143 and 457412.4.peg.504.
- dTDP-4-dehydro-6-deoxy-alpha-D-glucose(2-) → dTDP-4-dehydro-6-deoxy-L-mannose(2-) in the cytosol. DTDP-4-Dehydrorhamnose 3, 5-Epimerase (EC 5.1.3.13), encoded by 457412.4.peg.2069 or 457412.4.peg.952.
- H+ + NADPH + UDP-N-acetyl-3-O-(1-carboxyvinyl)-D-glucosamine → NADP+ + UDP-N-acetylmuramate in the cytosol. UDP-N-acetylenolpyruvoylglucosamine reductase (EC 1.3.1.98), encoded by 457412.4.peg.2794.
- Farnesyl diphosphate + 8 Isopentenyl diphosphate → 8 Diphosphate + Undecaprenyl diphosphate in the cytosol. Undecaprenyl diphosphate synthase (EC 2.5.1, 2.5.1.31, 2.5.1.), no gene assigned.